beta-Alanine metabolism in Dehalogenimonas lykanthroporepellens (strain ATCC BAA-1523 / JCM 15061 / BL-DC-9)
Subsystem of Path2Models BMID000000140572, a genome-scale metabolic model of Dehalogenimonas lykanthroporepellens (strain ATCC BAA-1523 / JCM 15061 / BL-DC-9). It holds 2 reactions and 4 genes.
The model assigns no subsystems; reactions are grouped by the KEGG pathway of their KEGG reaction, so a group may be only a fragment of its pathway. Arrows are two-way because the pipeline did not curate directions.

1. (R)-Pantoate:beta-alanine ligase (AMP-forming) (MNXR4088_i), EC 6.3.2.1
   H(+) + diphosphate(3-) + AMP + (R)-pantothenate <-> beta-alanine zwitterion + ATP + (R)-pantoate  (intracellular)
   Genes: Dehly_0611 or MetaCyc_GH8P_629_MONOMER
   KEGG R02473

2. L-aspartate 1-carboxy-lyase (beta-alanine-forming) (MNXR855_i), EC 4.1.1.11, 4.1.1.15
   H(+) + L-aspartate(1-) <-> CO(2) + beta-alanine zwitterion  (intracellular)
   Genes: Dehly_0613 or MetaCyc_GH8P_631_MONOMER
   KEGG R00489